blankName (QuantitativeBiology/ai-hackathon-humangem): Transport reactions (part 3 of 20)
Organism: Homo sapiens
4157 reactions and 563 genes.

307. MAR06212
   HCO3- [cytosol] + prostaglandin I2 [extracellular] + S-glutathionyl-2-4-dinitrobenzene [cytosol] ⇌ HCO3- [extracellular] + prostaglandin I2 [cytosol] + S-glutathionyl-2-4-dinitrobenzene [extracellular]
   Genes: SLCO1B1
   Evidence: PMID 14579113, 11076396

308. MAR06213
   HCO3- [cytosol] + prostaglandin I2 [extracellular] + S-glutathionyl-ethacrynic acid [cytosol] ⇌ HCO3- [extracellular] + prostaglandin I2 [cytosol] + S-glutathionyl-ethacrynic acid [extracellular]
   Genes: SLCO1B1
   Evidence: PMID 14579113, 11076396

309. Transport of Phosphoenolpyruvate (MAR09112), EC 1.5.1.2
   HCO3- [extracellular] + PEP [cytosol] ⇌ HCO3- [cytosol] + PEP [extracellular]

310. MAR01878
   HCO3- [cytosol] + taurocholate [extracellular] → HCO3- [extracellular] + taurocholate [cytosol]
   Genes: SLCO1A2 or SLCO4A1 or SLCO1B3 or SLCO1B1

311. Folate Transport by OATP (MAR09885)
   folate [extracellular] + HCO3- [cytosol] ⇌ folate [cytosol] + HCO3- [extracellular]
   Genes: SLCO1A2 or SLCO1B1

312. MAR07684
   folate [cytosol] + hydroxide [extracellular] ⇌ folate [extracellular] + hydroxide [cytosol]
   Genes: SLC19A1
   Evidence: PMID 9602167

313. MAR05007
   folate [extracellular] → folate [cytosol]
   Genes: FOLR1 or FOLR3 or FOLR2
   Evidence: PMID 14739191, 14977409, 14998787, 16109384, 16171773, 16750224

314. MAR05006
   folate [cytosol] → folate [mitochondria]
   Evidence: PMID 14739191, 14977409, 14998787, 16109384, 16171773, 16750224

315. Folate Transport via Anion Antiport (MAR01047), EC 3.1.3.11
   folate [extracellular] + H2O [cytosol] ⇌ folate [cytosol] + H2O [extracellular]
   Genes: SLC19A1
   Evidence: PMID 11375437, 14770311

316. Folate Transport by ABCa11 (MAR09882)
   ATP [cytosol] + folate [cytosol] + H2O [cytosol] → ADP [cytosol] + folate [extracellular] + H+ [cytosol] + Pi [cytosol]
   Genes: ABCB4 or ABCC2 or ABCC1 or ABCC5 or ABCG2 or ABCC11 or ABCC4

317. Transport of Folate (MAR06893)
   folate [extracellular] + H+ [extracellular] → folate [cytosol] + H+ [cytosol]
   Genes: SLC46A1
   Evidence: PMID 19762432
   Note: https://doi.org/10.1258/000456306775141713 chapter 17, page 353

318. Folate Transport by Oat1 (MAR09883)
   AKG [cytosol] + folate [extracellular] + Na+ [extracellular] ⇌ AKG [extracellular] + folate [cytosol] + Na+ [cytosol]
   Genes: SLC22A6

319. MAR04933
   AKG [extracellular] + Na+ [extracellular] → AKG [cytosol] + Na+ [cytosol]
   Genes: SLC25A19
   Evidence: PMID 11287335, 11327718

320. MAR09588
   AKG [cytosol] + cimetidine [extracellular] → AKG [extracellular] + cimetidine [cytosol]
   Genes: SLC22A7 or SLC22A8 or SLC22A6

321. MAR05992
   AKG [extracellular] + 3 Na+ [extracellular] → AKG [cytosol] + 3 Na+ [cytosol]
   Genes: SLC13A3
   Evidence: PMID 12739168, 12915942

322. MAR06014
   AKG [cytosol] + pyruvate [extracellular] ⇌ AKG [extracellular] + pyruvate [cytosol]
   Genes: SLC16A8 or SLC16A6 or SLC16A7 or SLC16A3 or SLC16A1 or SLC16A4 or SLC16A5
   Evidence: PMID 12739169

323. MAR06022
   acetate [extracellular] + AKG [cytosol] ⇌ acetate [cytosol] + AKG [extracellular]
   Genes: SLC16A8 or SLC16A6 or SLC16A7 or SLC16A3 or SLC16A1 or SLC16A4 or SLC16A5
   Evidence: PMID 12739169

324. MAR06001
   acetate [cytosol] + acetoacetate [extracellular] ⇌ acetate [extracellular] + acetoacetate [cytosol]
   Genes: SLC16A8 or SLC16A6 or SLC16A7 or SLC16A3 or SLC16A1 or SLC16A4 or SLC16A5
   Evidence: PMID 12739169

325. MAR04934
   acetate [extracellular] + Na+ [extracellular] → acetate [cytosol] + Na+ [cytosol]
   Evidence: PMID 12107270, 12739169, 12829793, 17245649, 18375207, 8476015, 8557697, 9786900

326. MAR06008
   2-hydroxybutyrate [cytosol] + acetate [extracellular] ⇌ 2-hydroxybutyrate [extracellular] + acetate [cytosol]
   Genes: SLC16A8 or SLC16A6 or SLC16A7 or SLC16A3 or SLC16A1 or SLC16A4 or SLC16A5
   Evidence: PMID 12739169

327. MAR06006
   2-hydroxybutyrate [cytosol] + acetoacetate [extracellular] ⇌ 2-hydroxybutyrate [extracellular] + acetoacetate [cytosol]
   Genes: SLC16A8 or SLC16A6 or SLC16A7 or SLC16A3 or SLC16A1 or SLC16A4 or SLC16A5
   Evidence: PMID 12739169

328. MAR06007
   2-hydroxybutyrate [cytosol] + pyruvate [extracellular] ⇌ 2-hydroxybutyrate [extracellular] + pyruvate [cytosol]
   Genes: SLC16A8 or SLC16A6 or SLC16A7 or SLC16A3 or SLC16A1 or SLC16A4 or SLC16A5
   Evidence: PMID 12739169

329. MAR06009
   2-hydroxybutyrate [cytosol] + formate [extracellular] ⇌ 2-hydroxybutyrate [extracellular] + formate [cytosol]
   Genes: SLC16A8 or SLC16A6 or SLC16A7 or SLC16A3 or SLC16A1 or SLC16A4 or SLC16A5
   Evidence: PMID 12739169

330. MAR06010
   2-hydroxybutyrate [cytosol] + propanoate [extracellular] ⇌ 2-hydroxybutyrate [extracellular] + propanoate [cytosol]
   Genes: SLC16A8 or SLC16A6 or SLC16A7 or SLC16A3 or SLC16A1 or SLC16A4 or SLC16A5
   Evidence: PMID 12739169

331. MAR06011
   2-hydroxybutyrate [cytosol] + L-lactate [extracellular] ⇌ 2-hydroxybutyrate [extracellular] + L-lactate [cytosol]
   Genes: SLC16A8 or SLC16A6 or SLC16A7 or SLC16A3 or SLC16A1 or SLC16A4 or SLC16A5
   Evidence: PMID 12739169

332. MAR06012
   2-hydroxybutyrate [cytosol] + butyrate [extracellular] ⇌ 2-hydroxybutyrate [extracellular] + butyrate [cytosol]
   Genes: SLC16A8 or SLC16A6 or SLC16A7 or SLC16A3 or SLC16A1 or SLC16A4 or SLC16A5
   Evidence: PMID 12739169

333. MAR06013
   2-hydroxybutyrate [cytosol] + retinoate [extracellular] ⇌ 2-hydroxybutyrate [extracellular] + retinoate [cytosol]
   Genes: SLC16A8 or SLC16A6 or SLC16A7 or SLC16A3 or SLC16A1 or SLC16A4 or SLC16A5
   Evidence: PMID 12739169

334. MAR06030
   2-hydroxybutyrate [cytosol] + AKG [extracellular] ⇌ 2-hydroxybutyrate [extracellular] + AKG [cytosol]
   Genes: SLC16A8 or SLC16A6 or SLC16A7 or SLC16A3 or SLC16A1 or SLC16A4 or SLC16A5
   Evidence: PMID 12739169

335. MAR06054
   (R)-3-hydroxybutanoate [cytosol] + 2-hydroxybutyrate [extracellular] ⇌ (R)-3-hydroxybutanoate [extracellular] + 2-hydroxybutyrate [cytosol]
   Genes: SLC16A8 or SLC16A6 or SLC16A7 or SLC16A3 or SLC16A1 or SLC16A4 or SLC16A5
   Evidence: PMID 12739169

336. MAR05018
   (R)-3-hydroxybutanoate [extracellular] + H+ [extracellular] → (R)-3-hydroxybutanoate [cytosol] + H+ [cytosol]
   Genes: SLC16A8 or SLC16A6 or SLC16A7 or SLC16A3 or SLC16A1 or SLC16A4 or SLC16A5
   Evidence: PMID 12739169, 18305372

337. MAR06021
   (R)-3-hydroxybutanoate [cytosol] + pyruvate [extracellular] ⇌ (R)-3-hydroxybutanoate [extracellular] + pyruvate [cytosol]
   Genes: SLC16A8 or SLC16A6 or SLC16A7 or SLC16A3 or SLC16A1 or SLC16A4 or SLC16A5
   Evidence: PMID 12739169

338. MAR06029
   (R)-3-hydroxybutanoate [cytosol] + AKG [extracellular] ⇌ (R)-3-hydroxybutanoate [extracellular] + AKG [cytosol]
   Genes: SLC16A8 or SLC16A6 or SLC16A7 or SLC16A3 or SLC16A1 or SLC16A4 or SLC16A5
   Evidence: PMID 12739169

339. MAR06036
   (R)-3-hydroxybutanoate [cytosol] + acetate [extracellular] ⇌ (R)-3-hydroxybutanoate [extracellular] + acetate [cytosol]
   Genes: SLC16A8 or SLC16A6 or SLC16A7 or SLC16A3 or SLC16A1 or SLC16A4 or SLC16A5
   Evidence: PMID 12739169

340. MAR06041
   (R)-3-hydroxybutanoate [cytosol] + formate [extracellular] ⇌ (R)-3-hydroxybutanoate [extracellular] + formate [cytosol]
   Genes: SLC16A8 or SLC16A6 or SLC16A7 or SLC16A3 or SLC16A1 or SLC16A4 or SLC16A5
   Evidence: PMID 12739169

341. MAR06045
   (R)-3-hydroxybutanoate [cytosol] + propanoate [extracellular] ⇌ (R)-3-hydroxybutanoate [extracellular] + propanoate [cytosol]
   Genes: SLC16A8 or SLC16A6 or SLC16A7 or SLC16A3 or SLC16A1 or SLC16A4 or SLC16A5
   Evidence: PMID 12739169

342. MAR06047
   (R)-3-hydroxybutanoate [cytosol] + acetoacetate [extracellular] ⇌ (R)-3-hydroxybutanoate [extracellular] + acetoacetate [cytosol]
   Genes: SLC16A8 or SLC16A6 or SLC16A7 or SLC16A3 or SLC16A1 or SLC16A4 or SLC16A5
   Evidence: PMID 12739169

343. MAR06050
   (R)-3-hydroxybutanoate [cytosol] + L-lactate [extracellular] ⇌ (R)-3-hydroxybutanoate [extracellular] + L-lactate [cytosol]
   Genes: SLC16A8 or SLC16A6 or SLC16A7 or SLC16A3 or SLC16A1 or SLC16A4 or SLC16A5
   Evidence: PMID 12739169

344. MAR06052
   (R)-3-hydroxybutanoate [cytosol] + butyrate [extracellular] ⇌ (R)-3-hydroxybutanoate [extracellular] + butyrate [cytosol]
   Genes: SLC16A8 or SLC16A6 or SLC16A7 or SLC16A3 or SLC16A1 or SLC16A4 or SLC16A5
   Evidence: PMID 12739169

345. MAR06053
   (R)-3-hydroxybutanoate [cytosol] + retinoate [extracellular] ⇌ (R)-3-hydroxybutanoate [extracellular] + retinoate [cytosol]
   Genes: SLC16A8 or SLC16A6 or SLC16A7 or SLC16A3 or SLC16A1 or SLC16A4 or SLC16A5
   Evidence: PMID 12739169

346. MAR06005
   acetoacetate [cytosol] + retinoate [extracellular] ⇌ acetoacetate [extracellular] + retinoate [cytosol]
   Genes: SLC16A8 or SLC16A6 or SLC16A7 or SLC16A3 or SLC16A1 or SLC16A4 or SLC16A5
   Evidence: PMID 12739169

347. MAR04976
   acetoacetate [extracellular] + H+ [extracellular] → acetoacetate [cytosol] + H+ [cytosol]
   Genes: SLC16A8 or SLC16A6 or SLC16A7 or SLC16A3 or SLC16A1 or SLC16A4 or SLC16A5
   Evidence: PMID 12107270, 12739169, 12829793, 17173541, 17245649, 18305372, 18375207, 8476015, 8557697, 9786900

348. MAR06000
   acetoacetate [cytosol] + pyruvate [extracellular] ⇌ acetoacetate [extracellular] + pyruvate [cytosol]
   Genes: SLC16A8 or SLC16A6 or SLC16A7 or SLC16A3 or SLC16A1 or SLC16A4 or SLC16A5
   Evidence: PMID 12739169

349. MAR06002
   acetoacetate [cytosol] + formate [extracellular] ⇌ acetoacetate [extracellular] + formate [cytosol]
   Genes: SLC16A8 or SLC16A6 or SLC16A7 or SLC16A3 or SLC16A1 or SLC16A4 or SLC16A5
   Evidence: PMID 12739169

350. MAR06003
   acetoacetate [cytosol] + propanoate [extracellular] ⇌ acetoacetate [extracellular] + propanoate [cytosol]
   Genes: SLC16A8 or SLC16A6 or SLC16A7 or SLC16A3 or SLC16A1 or SLC16A4 or SLC16A5
   Evidence: PMID 12739169

351. MAR06004
   acetoacetate [extracellular] + L-lactate [cytosol] ⇌ acetoacetate [cytosol] + L-lactate [extracellular]
   Genes: SLC16A8 or SLC16A6 or SLC16A7 or SLC16A3 or SLC16A1 or SLC16A4 or SLC16A5
   Evidence: PMID 12739169

352. MAR06025
   acetoacetate [extracellular] + AKG [cytosol] ⇌ acetoacetate [cytosol] + AKG [extracellular]
   Genes: SLC16A8 or SLC16A6 or SLC16A7 or SLC16A3 or SLC16A1 or SLC16A4 or SLC16A5
   Evidence: PMID 12739169

353. MAR06046
   acetoacetate [cytosol] + butyrate [extracellular] ⇌ acetoacetate [extracellular] + butyrate [cytosol]
   Genes: SLC16A8 or SLC16A6 or SLC16A7 or SLC16A3 or SLC16A1 or SLC16A4 or SLC16A5
   Evidence: PMID 12739169

354. MAR00155
   butyrate [extracellular] ⇌ butyrate [cytosol]
   Genes: SLC27A6 or FABP3 or SLC27A1 or CD36 or SLC27A3 or FABP2 or FABP1 or FABP7 or FABP5 or SLC27A4 or FABP6 or FABP4 or FABP12 or FABP9

355. MAR06019
   butyrate [cytosol] + pyruvate [extracellular] ⇌ butyrate [extracellular] + pyruvate [cytosol]
   Genes: SLC16A8 or SLC16A6 or SLC16A7 or SLC16A3 or SLC16A1 or SLC16A4 or SLC16A5
   Evidence: PMID 12739169

356. MAR06027
   AKG [cytosol] + butyrate [extracellular] ⇌ AKG [extracellular] + butyrate [cytosol]
   Genes: SLC16A8 or SLC16A6 or SLC16A7 or SLC16A3 or SLC16A1 or SLC16A4 or SLC16A5
   Evidence: PMID 12739169

357. MAR06023
   AKG [cytosol] + formate [extracellular] ⇌ AKG [extracellular] + formate [cytosol]
   Genes: SLC16A8 or SLC16A6 or SLC16A7 or SLC16A3 or SLC16A1 or SLC16A4 or SLC16A5
   Evidence: PMID 12739169

358. MAR06024
   AKG [cytosol] + propanoate [extracellular] ⇌ AKG [extracellular] + propanoate [cytosol]
   Genes: SLC16A8 or SLC16A6 or SLC16A7 or SLC16A3 or SLC16A1 or SLC16A4 or SLC16A5
   Evidence: PMID 12739169

359. MAR06026
   AKG [cytosol] + L-lactate [extracellular] ⇌ AKG [extracellular] + L-lactate [cytosol]
   Genes: SLC16A8 or SLC16A6 or SLC16A7 or SLC16A3 or SLC16A1 or SLC16A4 or SLC16A5
   Evidence: PMID 12739169

360. MAR06028
   AKG [cytosol] + retinoate [extracellular] ⇌ AKG [extracellular] + retinoate [cytosol]
   Genes: SLC16A8 or SLC16A6 or SLC16A7 or SLC16A3 or SLC16A1 or SLC16A4 or SLC16A5
   Evidence: PMID 12739169

361. Transport of Kynurenic Acid (MAR09576)
   AKG [cytosol] + 4-hydroxy-2-quinolinecarboxylic acid [extracellular] ⇌ 4-hydroxy-2-quinolinecarboxylic acid [cytosol] + AKG [extracellular]
   Genes: SLC22A8 or SLC22A6

362. Transport of Kynurenic Acid (MAR09589)
   4-hydroxy-2-quinolinecarboxylic acid [extracellular] ⇌ 4-hydroxy-2-quinolinecarboxylic acid [cytosol]

363. Transport of 2-Oxoadipate by Alpha-Ketoglutarate Antiport (MAR09967), EC 3.1.1.4
   2-oxoadipate [cytosol] + AKG [extracellular] ⇌ AKG [cytosol] + 2-oxoadipate [extracellular]

364. MAR09623
   AKG [cytosol] + dehydroepiandrosterone sulfate [extracellular] → AKG [extracellular] + dehydroepiandrosterone sulfate [cytosol]
   Genes: SLC22A7 or SLC22A11

365. Transport of Homovanillate by Oat3 (MAR11223)
   AKG [extracellular] + homovanillate [cytosol] ⇌ AKG [cytosol] + homovanillate [extracellular]
   Genes: SLC22A8
   Evidence: PMID 11967025, 12679720, 21865262

366. MAR09624
   AKG [cytosol] + estrone 3-sulfate [extracellular] → AKG [extracellular] + estrone 3-sulfate [cytosol]
   Genes: SLC22A7 or SLC22A11

367. Transport of 3-Hydroxy-Glutarate, Extracellular, Antiport (MAR11518)
   AKG [extracellular] + 3-Hydroxy-Glutarate [cytosol] ⇌ AKG [cytosol] + 3-Hydroxy-Glutarate [extracellular]
   Genes: SLC22A8

368. MAR08022
   AKG [cytosol] + L-2-aminoadipate [mitochondria] ⇌ AKG [mitochondria] + L-2-aminoadipate [cytosol]
   Genes: SLC25A21

369. MAR04237
   2-oxoadipate [cytosol] + AKG [mitochondria] ⇌ 2-oxoadipate [mitochondria] + AKG [cytosol]
   Genes: SLC25A21
   Evidence: PMID 14598172

370. MAR04851
   AKG [cytosol] + succinate [mitochondria] ⇌ AKG [mitochondria] + succinate [cytosol]
   Genes: SLC25A10
   Evidence: PMID 14598172, 17173541, 18406340, 10585886, 4424886, 4441366, 5099217, 8329439

371. MAR04852
   AKG [cytosol] + malate [mitochondria] ⇌ AKG [mitochondria] + malate [cytosol]
   Genes: SLC25A11
   Evidence: PMID 14598172, 17173541, 18406340, 10585886, 4424886, 4441366, 5099217, 8329439

372. MAR06286
   AKG [mitochondria] + citrate [cytosol] + H+ [cytosol] → AKG [cytosol] + citrate [mitochondria] + H+ [mitochondria]
   Genes: SLC25A1
   Evidence: PMID 14598172

373. MAR06330
   AKG [cytosol] + Pi [mitochondria] → AKG [mitochondria] + Pi [cytosol]
   Genes: SLC25A10
   Evidence: PMID 14598172, 10585886, 4424886, 4441366, 5099217, 8329439

374. MAR06289
   AKG [mitochondria] + H+ [cytosol] + isocitrate [cytosol] → AKG [cytosol] + H+ [mitochondria] + isocitrate [mitochondria]
   Genes: SLC25A1
   Evidence: PMID 14598172

375. MAR00713
   AKG [cytosol] + isocitrate [peroxisome] → AKG [peroxisome] + isocitrate [cytosol]
   Genes: HIF1A
   Evidence: PMID 16919238, 14598172, 18406340, 8132483, 16919238, 17173541

376. MAR07797
   AKG [cytosol] ⇌ AKG [peroxisome]

377. MAR04972
   citrate [cytosol] + isocitrate [mitochondria] ⇌ citrate [mitochondria] + isocitrate [cytosol]
   Genes: SLC25A1
   Evidence: PMID 14598172

378. MAR04964
   citrate [mitochondria] + H+ [mitochondria] + malate [cytosol] → citrate [cytosol] + H+ [cytosol] + malate [mitochondria]
   Genes: SLC25A1
   Evidence: PMID 14598172, 18406340, 8132483, 16919238, 17173541

379. MAR04971
   citrate [mitochondria] + PEP [cytosol] ⇌ citrate [cytosol] + PEP [mitochondria]
   Genes: SLC25A1
   Evidence: PMID 14598172

380. MAR06276
   cis-aconitate [cytosol] + citrate [mitochondria] ⇌ cis-aconitate [mitochondria] + citrate [cytosol]
   Genes: SLC25A1
   Evidence: PMID 14598172

381. MAR06277
   cis-aconitate [cytosol] + isocitrate [mitochondria] ⇌ cis-aconitate [mitochondria] + isocitrate [cytosol]
   Genes: SLC25A1
   Evidence: PMID 14598172

382. MAR06298
   cis-aconitate [mitochondria] + PEP [cytosol] ⇌ cis-aconitate [cytosol] + PEP [mitochondria]
   Genes: SLC25A1
   Evidence: PMID 14598172

383. MAR06293
   AKG [mitochondria] + cis-aconitate [cytosol] + H+ [cytosol] → AKG [cytosol] + cis-aconitate [mitochondria] + H+ [mitochondria]
   Genes: SLC25A1
   Evidence: PMID 14598172

384. Mitochondrial Carrier (Mc) Tcdb:2.A.29.7.2 (MAR02303)
   AKG [cytosol] + isocitrate [mitochondria] ⇌ AKG [mitochondria] + isocitrate [cytosol]
   Genes: SLC25A1
   Evidence: PMID 14598172, 16919238, 17173541, 18406340, 8132483

385. Mitochondrial Carrier (Mc) Tcdb:2.A.29.7.2 (MAR02405)
   AKG [cytosol] + citrate [mitochondria] ⇌ AKG [mitochondria] + citrate [cytosol]
   Genes: SLC25A1
   Evidence: PMID 14598172, 16919238, 17173541, 18406340, 8132483

386. Mitochondrial Carrier (Mc) Tcdb:2.A.29.7.2 (MAR02416)
   AKG [cytosol] + cis-aconitate [mitochondria] ⇌ AKG [mitochondria] + cis-aconitate [cytosol]
   Genes: SLC25A1
   Evidence: PMID 14598172, 16919238, 17173541, 18406340, 8132483

387. MAR06294
   cis-aconitate [cytosol] + H+ [cytosol] + succinate [mitochondria] → cis-aconitate [mitochondria] + H+ [mitochondria] + succinate [cytosol]
   Genes: SLC25A1
   Evidence: PMID 14598172

388. Mitochondrial Carrier (Mc) Tcdb:2.A.29.7.2 (MAR02418)
   cis-aconitate [mitochondria] + succinate [cytosol] ⇌ cis-aconitate [cytosol] + succinate [mitochondria]
   Genes: SLC25A1
   Evidence: PMID 14598172, 16919238, 17173541, 18406340, 8132483

389. MAR06295
   cis-aconitate [cytosol] + H+ [cytosol] + malate [mitochondria] → cis-aconitate [mitochondria] + H+ [mitochondria] + malate [cytosol]
   Genes: SLC25A1
   Evidence: PMID 14598172

390. Mitochondrial Carrier (Mc) Tcdb:2.A.29.7.2 (MAR02420)
   cis-aconitate [mitochondria] + malate [cytosol] ⇌ cis-aconitate [cytosol] + malate [mitochondria]
   Genes: SLC25A1
   Evidence: PMID 14598172, 16919238, 17173541, 18406340, 8132483

391. MAR06296
   cis-aconitate [cytosol] + H+ [cytosol] + oxalate [mitochondria] → cis-aconitate [mitochondria] + H+ [mitochondria] + oxalate [cytosol]
   Genes: SLC25A1
   Evidence: PMID 14598172

392. Mitochondrial Carrier (Mc) Tcdb:2.A.29.7.2 (MAR02422)
   cis-aconitate [mitochondria] + oxalate [cytosol] ⇌ cis-aconitate [cytosol] + oxalate [mitochondria]
   Genes: SLC25A1
   Evidence: PMID 14598172, 16919238, 17173541, 18406340, 8132483

393. Transport of Cis-Aconitate, Extracellular (MAR09928)
   cis-aconitate [cytosol] + 3 Na+ [cytosol] ⇌ 3 Na+ [extracellular] + cis-aconitate [extracellular]

394. MAR06288
   citrate [cytosol] + H+ [cytosol] + oxalate [mitochondria] → citrate [mitochondria] + H+ [mitochondria] + oxalate [cytosol]
   Genes: SLC25A1
   Evidence: PMID 14598172

395. MAR04957
   citrate [mitochondria] → citrate [cytosol]

396. MAR06287
   citrate [cytosol] + H+ [cytosol] + succinate [mitochondria] → citrate [mitochondria] + H+ [mitochondria] + succinate [cytosol]
   Genes: SLC25A1
   Evidence: PMID 14598172

397. Citrate Transport, Mitochondrial (MAR00125), EC 4.2.1.56
   citrate [cytosol] + malate [mitochondria] ⇌ citrate [mitochondria] + malate [cytosol]
   Genes: SLC25A1
   Evidence: PMID 14598172

398. Mitochondrial Carrier (Mc) Tcdb:2.A.29.7.2 (MAR02220)
   citrate [cytosol] + succinate [mitochondria] ⇌ citrate [mitochondria] + succinate [cytosol]
   Genes: SLC25A1
   Evidence: PMID 14598172, 16919238, 17173541, 18406340, 8132483

399. Mitochondrial Carrier (Mc) Tcdb:2.A.29.7.2 (MAR02406)
   citrate [mitochondria] + oxalate [cytosol] ⇌ citrate [cytosol] + oxalate [mitochondria]
   Genes: SLC25A1
   Evidence: PMID 14598172, 16919238, 17173541, 18406340, 8132483

400. MAR06292
   H+ [cytosol] + isocitrate [cytosol] + oxalate [mitochondria] → H+ [mitochondria] + isocitrate [mitochondria] + oxalate [cytosol]
   Genes: SLC25A1
   Evidence: PMID 14598172

401. MAR06297
   isocitrate [mitochondria] + PEP [cytosol] ⇌ isocitrate [cytosol] + PEP [mitochondria]
   Genes: SLC25A1
   Evidence: PMID 14598172

402. MAR06290
   H+ [cytosol] + isocitrate [cytosol] + succinate [mitochondria] → H+ [mitochondria] + isocitrate [mitochondria] + succinate [cytosol]
   Genes: SLC25A1
   Evidence: PMID 14598172

403. Mitochondrial Carrier (Mc) Tcdb:2.A.29.7.2 (MAR02216)
   isocitrate [mitochondria] + malate [cytosol] ⇌ isocitrate [cytosol] + malate [mitochondria]
   Genes: SLC25A1
   Evidence: PMID 14598172, 16919238, 17173541, 18406340, 8132483

404. MAR06291
   H+ [cytosol] + isocitrate [cytosol] + malate [mitochondria] → H+ [mitochondria] + isocitrate [mitochondria] + malate [cytosol]
   Genes: SLC25A1
   Evidence: PMID 14598172

405. Mitochondrial Carrier (Mc) Tcdb:2.A.29.7.2 (MAR02413)
   isocitrate [mitochondria] + succinate [cytosol] ⇌ isocitrate [cytosol] + succinate [mitochondria]
   Genes: SLC25A1
   Evidence: PMID 14598172, 16919238, 17173541, 18406340, 8132483

406. MAR06986
   isocitrate [cytosol] ⇌ isocitrate [peroxisome]

407. Mitochondrial Carrier (Mc) Tcdb:2.A.29.7.2 (MAR02414)
   isocitrate [mitochondria] + oxalate [cytosol] ⇌ isocitrate [cytosol] + oxalate [mitochondria]
   Genes: SLC25A1
   Evidence: PMID 14598172, 16919238, 17173541, 18406340, 8132483

408. Transport of Isocitrate (MAR09831)
   isocitrate [extracellular] ⇌ isocitrate [cytosol]

409. MAR04854
   fumarate [cytosol] + succinate [mitochondria] ⇌ fumarate [mitochondria] + succinate [cytosol]
   Genes: SLC25A10
   Evidence: PMID 14598172, 17173541, 18406340, 10585886, 4424886, 4441366, 5099217, 8329439

410. MAR04855
   fumarate [cytosol] + malate [mitochondria] ⇌ fumarate [mitochondria] + malate [cytosol]
   Genes: SLC25A11
   Evidence: PMID 14598172, 17173541, 18406340, 10585886, 4424886, 4441366, 5099217, 8329439

411. MAR06521
   fumarate [cytosol] + thiosulfate [mitochondria] ⇌ fumarate [mitochondria] + thiosulfate [cytosol]
   Genes: SLC25A10

412. MAR08741
   fumarate [cytosol] + sulfite [mitochondria] ⇌ fumarate [mitochondria] + sulfite [cytosol]
   Genes: SLC25A10

413. MAR08742
   fumarate [cytosol] + sulfate [mitochondria] ⇌ fumarate [mitochondria] + sulfate [cytosol]
   Genes: SLC25A10

414. MAR01913
   2 ATP [cytosol] + 2 H2O [cytosol] + sulfate [cytosol] → 2 ADP [cytosol] + 2 H+ [cytosol] + 2 Pi [cytosol] + sulfate [extracellular]
   Evidence: PMID 15297262

415. MAR01914
   HCO3- [cytosol] + sulfate [extracellular] → HCO3- [extracellular] + sulfate [cytosol]
   Genes: SLC26A3 or SLC26A8 or SLC26A1 or SLC26A7 or SLC26A2 or SLC26A9 or SLC26A11
   Evidence: PMID 12759755

416. Transport of Deoxycholate, Antiport with Bicarbonate (MAR10015)
   3alpha,12alpha-dihydroxy-5beta-cholanate [cytosol] + HCO3- [extracellular] ⇌ HCO3- [cytosol] + 3alpha,12alpha-dihydroxy-5beta-cholanate [extracellular]
   Evidence: PMID 9334206

417. MAR04946
   2 HCO3- [cytosol] + sulfate [extracellular] → 2 HCO3- [extracellular] + sulfate [cytosol]
   Genes: SLC26A3 or SLC26A8 or SLC26A1 or SLC26A7 or SLC26A2 or SLC26A9 or SLC26A11
   Evidence: PMID 12759755

418. Transport of Taurodeoxycholate, Antiport with Bicarbonate (MAR10021)
   HCO3- [extracellular] + taurodeoxycholate [cytosol] ⇌ HCO3- [cytosol] + taurodeoxycholate [extracellular]
   Evidence: PMID 9334206

419. MAR05432
   HCO3- [cytosol] + Na+ [cytosol] → HCO3- [extracellular] + Na+ [extracellular]
   Genes: SLC4A7

420. Transport of 5Beta-Cholestane-3Alpha, 7Alpha, 12Alpha, 24S, 25-Pentol, Atiport with Bicarbonate (MAR10156)
   HCO3- [extracellular] + 5beta-cholestane-3alpha,7alpha,12alpha,24s,25-pentol [cytosol] ⇌ HCO3- [cytosol] + 5beta-cholestane-3alpha,7alpha,12alpha,24s,25-pentol [extracellular]
   Evidence: PMID 9334206

421. MAR05448
   HCO3- [cytosol] + 2 Na+ [cytosol] → HCO3- [extracellular] + 2 Na+ [extracellular]
   Genes: SLC4A4 or SLC4A5
   Evidence: PMID 14722772

422. Malonate Transport, Antiport with Bicarbonate (MAR10362)
   HCO3- [extracellular] + malonate [cytosol] ⇌ HCO3- [cytosol] + malonate [extracellular]
   Evidence: PMID 3627105

423. MAR06096
   HCO3- [cytosol] + thyroxine [extracellular] → HCO3- [extracellular] + thyroxine [cytosol]
   Genes: SLCO1A2 or SLCO4A1 or SLCO1B1 or SLCO1C1

424. 12-Dehydrocholic acid transport via bicarbonate countertransport (MAR12143)
   HCO3- [cytosol] + 12-Dehydrocholic acid; 12-Oxodeoxycholic acid; 12oxo-3alpha,7alpha-Dihydroxy-5beta-cholan-24-oic acid [extracellular] ⇌ HCO3- [extracellular] + 12-Dehydrocholic acid; 12-Oxodeoxycholic acid; 12oxo-3alpha,7alpha-Dihydroxy-5beta-cholan-24-oic acid [cytosol]
   Genes: SLCO1B3 or SLCO1B1 or SLC51A or SLC51B
   Evidence: PMID 25210150, 26579438

425. 12-Dehydrocholic acid ABC bile acid transporter (MAR12142)
   ATP [cytosol] + H2O [cytosol] + 12-Dehydrocholic acid; 12-Oxodeoxycholic acid; 12oxo-3alpha,7alpha-Dihydroxy-5beta-cholan-24-oic acid [cytosol] → ADP [cytosol] + H+ [cytosol] + Pi [cytosol] + 12-Dehydrocholic acid; 12-Oxodeoxycholic acid; 12oxo-3alpha,7alpha-Dihydroxy-5beta-cholan-24-oic acid [extracellular]
   Genes: ABCC2 or ABCB11 or ABCC3 or ABCC4
   Evidence: PMID 25210150, 26579438, 23506869

426. 12-Dehydrocholic acid transport via sodium cotransport (MAR12144)
   2 Na+ [extracellular] + 12-Dehydrocholic acid; 12-Oxodeoxycholic acid; 12oxo-3alpha,7alpha-Dihydroxy-5beta-cholan-24-oic acid [extracellular] → 2 Na+ [cytosol] + 12-Dehydrocholic acid; 12-Oxodeoxycholic acid; 12oxo-3alpha,7alpha-Dihydroxy-5beta-cholan-24-oic acid [cytosol]
   Genes: SLC10A1 or SLC10A2
   Evidence: PMID 25210150, 26579438

427. 3-Dehydrochenodeoxycholic acid transport via bicarbonate countertransport (MAR12148)
   HCO3- [cytosol] + 3-Dehydrochenodeoxychollyc acid; 7oxo-3alpha-hydroxy-5beta-cholan-24-oic acid [extracellular] ⇌ HCO3- [extracellular] + 3-Dehydrochenodeoxychollyc acid; 7oxo-3alpha-hydroxy-5beta-cholan-24-oic acid [cytosol]
   Genes: SLCO1B3 or SLCO1B1 or SLC51A or SLC51B
   Evidence: PMID 25210150, 26579438

428. 3-Dehydrocholic acid  transport via bicarbonate countertransport (MAR12151)
   HCO3- [cytosol] + 3-Dehydrocholic acid; 3oxo-7alpha,12alpha-Dihydroxy-5beta-cholan-24-oic acid [extracellular] ⇌ HCO3- [extracellular] + 3-Dehydrocholic acid; 3oxo-7alpha,12alpha-Dihydroxy-5beta-cholan-24-oic acid [cytosol]
   Genes: SLCO1B3 or SLCO1B1 or SLC51A or SLC51B
   Evidence: PMID 25210150, 26579438

429. 3-dehydro-deoxycholic acid transport via bicarbonate countertransport (MAR12155)
   HCO3- [cytosol] + 3-dehydro-Deoxycholate [extracellular] ⇌ HCO3- [extracellular] + 3-dehydro-Deoxycholate [cytosol]
   Genes: SLCO1B3 or SLCO1B1 or SLC51A or SLC51B
   Evidence: PMID 25210150, 26579438

430. 3-dehydro-lithocholic acid transport via bicarbonate countertransport (MAR12159)
   HCO3- [cytosol] + 3-dehydro-Lithocholate [extracellular] ⇌ HCO3- [extracellular] + 3-dehydro-Lithocholate [cytosol]
   Genes: SLCO1B3 or SLCO1B1 or SLC51A or SLC51B
   Evidence: PMID 25210150, 26579438

431. 7-Dehydrochenodeoxycholic acid transport via bicarbonate countertransport (MAR12162)
   HCO3- [cytosol] + 7-Dehydrochenodeoxycholic acid; 7oxo-3alpha-hydroxy-5beta-cholan-24-oic acid [extracellular] ⇌ HCO3- [extracellular] + 7-Dehydrochenodeoxycholic acid; 7oxo-3alpha-hydroxy-5beta-cholan-24-oic acid [cytosol]
   Genes: SLCO1B3 or SLCO1B1 or SLC51A or SLC51B
   Evidence: PMID 25210150, 26579438

432. 7-Dehydrocholic acid transport via bicarbonate countertransport (MAR12165)
   HCO3- [cytosol] + 7-Dehydrocholic acid; 7-Oxodeoxycholic acid; 7oxo-3alpha,12alpha-Dihydroxy-5beta-cholan-24-oic acid [extracellular] ⇌ HCO3- [extracellular] + 7-Dehydrocholic acid; 7-Oxodeoxycholic acid; 7oxo-3alpha,12alpha-Dihydroxy-5beta-cholan-24-oic acid [cytosol]
   Genes: SLCO1B3 or SLCO1B1 or SLC51A or SLC51B
   Evidence: PMID 25210150, 26579438

433. Cholic acid 3-sulfate transport via bicarbonate countertransport (MAR12172)
   HCO3- [cytosol] + Cholic acid 3-sulfate [extracellular] ⇌ HCO3- [extracellular] + Cholic acid 3-sulfate [cytosol]
   Genes: SLCO1B3 or SLCO1B1
   Evidence: PMID 19131563

434. Chenodeoxycholic acid 3-sulfate transport via bicarbonate countertransport (MAR12182)
   HCO3- [cytosol] + sulfochenodeoxycholate [extracellular] ⇌ HCO3- [extracellular] + sulfochenodeoxycholate [cytosol]
   Genes: SLCO1B3 or SLCO1B1
   Evidence: PMID 19131563

435. Coprostanol transport via bicarbonate countertransport (MAR12185)
   HCO3- [cytosol] + Coprostanol [extracellular] ⇌ HCO3- [extracellular] + Coprostanol [cytosol]
   Genes: SLCO1B3 or SLCO1B1 or SLC51A or SLC51B
   Evidence: PMID 25210150, 26579438

436. Deoxycholic acid 3-sulfate transport via bicarbonate countertransport (MAR12196)
   HCO3- [cytosol] + Deoxycholic acid 3-sulfate [extracellular] ⇌ HCO3- [extracellular] + Deoxycholic acid 3-sulfate [cytosol]
   Genes: SLCO1B3 or SLCO1B1
   Evidence: PMID 19131563

437. Glycocholic acid 3-sulfate transport via bicarbonate countertransport (MAR12235)
   HCO3- [cytosol] + Glycocholic acid 3-sulfate [extracellular] ⇌ HCO3- [extracellular] + Glycocholic acid 3-sulfate [cytosol]
   Genes: SLCO1B3 or SLCO1B1
   Evidence: PMID 19131563

438. Glycochenodeoxycholic acid 3-sulfate via bicarbonate countertransport (MAR12238)
   HCO3- [cytosol] + Glycochenodeoxycholic acid 3-sulfate [extracellular] ⇌ HCO3- [extracellular] + Glycochenodeoxycholic acid 3-sulfate [cytosol]
   Genes: SLCO1B3 or SLCO1B1
   Evidence: PMID 19131563

439. Glycodeoxycholic acid 3-sulfate via bicarbonate countertransport (MAR12241)
   HCO3- [cytosol] + Glycodeoxycholic acid 3-sulfate [extracellular] ⇌ HCO3- [extracellular] + Glycodeoxycholic acid 3-sulfate [cytosol]
   Genes: SLCO1B3 or SLCO1B1
   Evidence: PMID 19131563

440. Glycoursodeoxycholic acid 3-sulfate via bicarbonate countertransport (MAR12244)
   HCO3- [cytosol] + Glycoursodeoxycholic acid 3-sulfate [extracellular] ⇌ HCO3- [extracellular] + Glycoursodeoxycholic acid 3-sulfate [cytosol]
   Genes: SLCO1B3 or SLCO1B1
   Evidence: PMID 19131563

441. hyocholic acid transport via bicarbonate countertransport (MAR12263)
   HCO3- [cytosol] + Hyocholic acid; gamma-Muricholate [extracellular] ⇌ HCO3- [extracellular] + Hyocholic acid; gamma-Muricholate [cytosol]
   Genes: SLCO1B3 or SLCO1B1 or SLC51A or SLC51B
   Evidence: PMID 25210150, 26579438

442. Isochenodeoxycholic acid transport via bicarbonate countertransport (MAR12267)
   HCO3- [cytosol] + Isochenodeoxycholic acid; 3beta,7alpha-Dihydroxy-5beta-cholanic acid [extracellular] ⇌ HCO3- [extracellular] + Isochenodeoxycholic acid; 3beta,7alpha-Dihydroxy-5beta-cholanic acid [cytosol]
   Genes: SLCO1B3 or SLCO1B1 or SLC51A or SLC51B
   Evidence: PMID 25210150, 26579438

443. Isocholic acid transport via bicarbonate countertransport (MAR12270)
   HCO3- [cytosol] + Isochenodeoxycholic acid; 3beta,7alpha,12alpha-Trihydroxy-5beta-cholanic acid [extracellular] ⇌ HCO3- [extracellular] + Isochenodeoxycholic acid; 3beta,7alpha,12alpha-Trihydroxy-5beta-cholanic acid [cytosol]
   Genes: SLCO1B3 or SLCO1B1 or SLC51A or SLC51B
   Evidence: PMID 25210150, 26579438

444. Lithocholic acid 3-sulfate transport via bicarbonate countertransport (MAR12281)
   HCO3- [cytosol] + Lithocholic acid 3-sulfate [extracellular] ⇌ HCO3- [extracellular] + Lithocholic acid 3-sulfate [cytosol]
   Genes: SLCO1B3 or SLCO1B1
   Evidence: PMID 19131563

445. Taurocholic acid 3-sulfate transport via bicarbonate countertransport (MAR12285)
   HCO3- [cytosol] + Taurocholic acid 3-sulfate [extracellular] ⇌ HCO3- [extracellular] + Taurocholic acid 3-sulfate [cytosol]
   Genes: SLCO1B3 or SLCO1B1
   Evidence: PMID 19131563

446. Taurochenodeoxycholic acid 3-sulfate transport via bicarbonate countertransport (MAR12288)
   HCO3- [cytosol] + Taurochenodeoxycholic acid 3-sulfate [extracellular] ⇌ HCO3- [extracellular] + Taurochenodeoxycholic acid 3-sulfate [cytosol]
   Genes: SLCO1B3 or SLCO1B1
   Evidence: PMID 19131563

447. Taurodeoxycholic acid 3-sulfate transport via bicarbonate countertransport (MAR12292)
   HCO3- [cytosol] + Taurodeoxycholic acid 3-sulfate [extracellular] ⇌ HCO3- [extracellular] + Taurodeoxycholic acid 3-sulfate [cytosol]
   Genes: SLCO1B3 or SLCO1B1
   Evidence: PMID 19131563

448. taurohyocholic acid transport via bicarbonate countertransport (MAR12295)
   HCO3- [cytosol] + Taurohyocholic acid; N-(3alpha,6alpha,7alpha-Trihydroxy-5beta-cholan-24-oyl)taurine [extracellular] ⇌ HCO3- [extracellular] + Taurohyocholic acid; N-(3alpha,6alpha,7alpha-Trihydroxy-5beta-cholan-24-oyl)taurine [cytosol]
   Genes: SLCO1B3 or SLCO1B1 or SLC51A or SLC51B
   Evidence: PMID 25210150, 26579438

449. Tauroursodeoxycholic acid 3-sulfate transport via bicarbonate countertransport (MAR12298)
   HCO3- [cytosol] + Tauroursodeoxycholic acid 3-sulfate [extracellular] ⇌ HCO3- [extracellular] + Tauroursodeoxycholic acid 3-sulfate [cytosol]
   Genes: SLCO1B3 or SLCO1B1
   Evidence: PMID 19131563

450. Ursocholic acid transport via bicarbonate countertransport (MAR12301)
   HCO3- [cytosol] + Ursocholic acid; 3alpha,7beta,12alpha-Trihydroxy-5beta-cholan-24-oic acid; 3alpha,7beta,12alpha-Trihydroxy-5beta-cholanic acid; 7beta-Hydroxyisocholic acid; 7-Epicholic acid [extracellular] ⇌ HCO3- [extracellular] + Ursocholic acid; 3alpha,7beta,12alpha-Trihydroxy-5beta-cholan-24-oic acid; 3alpha,7beta,12alpha-Trihydroxy-5beta-cholanic acid; 7beta-Hydroxyisocholic acid; 7-Epicholic acid [cytosol]
   Genes: SLCO1B3 or SLCO1B1 or SLC51A or SLC51B
   Evidence: PMID 25210150, 26579438

451. Ursodeoxycholic acid 3-sulfate transport via bicarbonate countertransport (MAR12304)
   HCO3- [cytosol] + Ursodeoxycholic acid 3-sulfate [extracellular] ⇌ HCO3- [extracellular] + Ursodeoxycholic acid 3-sulfate [cytosol]
   Genes: SLCO1B3 or SLCO1B1
   Evidence: PMID 19131563

452. Ursodeoxycholic acid transport via bicarbonate countertransport (MAR12306)
   HCO3- [cytosol] + ursodeoxycholate [extracellular] ⇌ HCO3- [extracellular] + ursodeoxycholate [cytosol]
   Genes: SLCO1B3 or SLCO1B1 or SLC51A or SLC51B
   Evidence: PMID 25210150, 26579438

453. Transport of Bile Acid, Ursodeoxycholate, Active Transport (MAR10453)
   ATP [cytosol] + H2O [cytosol] + ursodeoxycholate [cytosol] → ADP [cytosol] + H+ [cytosol] + Pi [cytosol] + ursodeoxycholate [extracellular]
   Genes: ABCC2 or ABCB11 or ABCC3 or ABCC4
   Evidence: PMID 19498215

454. Ursodeoxycholic acid transport via sodium cotransport (MAR12307)
   2 Na+ [extracellular] + ursodeoxycholate [extracellular] → 2 Na+ [cytosol] + ursodeoxycholate [cytosol]
   Genes: SLC10A1 or SLC10A2
   Evidence: PMID 25210150, 26579438

455. Ursodeoxycholic acid 3-sulfate ABC bile acid transporter (MAR12303)
   ATP [cytosol] + H2O [cytosol] + Ursodeoxycholic acid 3-sulfate [cytosol] → ADP [cytosol] + H+ [cytosol] + Pi [cytosol] + Ursodeoxycholic acid 3-sulfate [extracellular]
   Genes: ABCC2 or ABCC3 or ABCG2 or ABCC4
   Evidence: PMID 19131563, 25210150

456. Ursocholic acid ABC bile acid transporter (MAR12300)
   ATP [cytosol] + H2O [cytosol] + Ursocholic acid; 3alpha,7beta,12alpha-Trihydroxy-5beta-cholan-24-oic acid; 3alpha,7beta,12alpha-Trihydroxy-5beta-cholanic acid; 7beta-Hydroxyisocholic acid; 7-Epicholic acid [cytosol] → ADP [cytosol] + H+ [cytosol] + Pi [cytosol] + Ursocholic acid; 3alpha,7beta,12alpha-Trihydroxy-5beta-cholan-24-oic acid; 3alpha,7beta,12alpha-Trihydroxy-5beta-cholanic acid; 7beta-Hydroxyisocholic acid; 7-Epicholic acid [extracellular]
   Genes: ABCC2 or ABCB11 or ABCC3 or ABCC4
   Evidence: PMID 25210150, 26579438, 23506869

457. Ursocholic acid transport via sodium cotransport (MAR12302)
   2 Na+ [extracellular] + Ursocholic acid; 3alpha,7beta,12alpha-Trihydroxy-5beta-cholan-24-oic acid; 3alpha,7beta,12alpha-Trihydroxy-5beta-cholanic acid; 7beta-Hydroxyisocholic acid; 7-Epicholic acid [extracellular] → 2 Na+ [cytosol] + Ursocholic acid; 3alpha,7beta,12alpha-Trihydroxy-5beta-cholan-24-oic acid; 3alpha,7beta,12alpha-Trihydroxy-5beta-cholanic acid; 7beta-Hydroxyisocholic acid; 7-Epicholic acid [cytosol]
   Genes: SLC10A1 or SLC10A2
   Evidence: PMID 25210150, 26579438

458. Tauroursodeoxycholic acid 3-sulfate ABC bile acid transporter (MAR12297)
   ATP [cytosol] + H2O [cytosol] + Tauroursodeoxycholic acid 3-sulfate [cytosol] → ADP [cytosol] + H+ [cytosol] + Pi [cytosol] + Tauroursodeoxycholic acid 3-sulfate [extracellular]
   Genes: ABCC2 or ABCC3 or ABCG2 or ABCC4
   Evidence: PMID 19131563, 25210150

459. taurohyocholic acid ABC bile acid transporter (MAR12294)
   ATP [cytosol] + H2O [cytosol] + Taurohyocholic acid; N-(3alpha,6alpha,7alpha-Trihydroxy-5beta-cholan-24-oyl)taurine [cytosol] → ADP [cytosol] + H+ [cytosol] + Pi [cytosol] + Taurohyocholic acid; N-(3alpha,6alpha,7alpha-Trihydroxy-5beta-cholan-24-oyl)taurine [extracellular]
   Genes: ABCC2 or ABCB11 or ABCC3
   Evidence: PMID 25210150, 26579438

460. taurohyocholic acid transport via sodium cotransport (MAR12296)
   2 Na+ [extracellular] + Taurohyocholic acid; N-(3alpha,6alpha,7alpha-Trihydroxy-5beta-cholan-24-oyl)taurine [extracellular] → 2 Na+ [cytosol] + Taurohyocholic acid; N-(3alpha,6alpha,7alpha-Trihydroxy-5beta-cholan-24-oyl)taurine [cytosol]
   Genes: SLC10A1 or SLC10A2
   Evidence: PMID 25210150, 26579438